One subsystem of Fischerella-sp-NIES-3754 (paromita98/RECONSTRUCTION-OF-GENOME-SCALE-METABOLIC-MODEL), a genome-scale metabolic model of an organism or community that the file does not name: 8 reactions and 8 genes.

1. ATP:L-aspartate 4-phosphotransferase, EC 2.7.2.4
   ATP + L-Aspartate <-> ADP + 4-Phospho-L-aspartate  (cytosol)
   Genes: NZ_AP017305_1_2913479_2914735
   KEGG R00480; MetaNetX MNXR96085

2. L-Aspartate-4-semialdehyde:NADP+ oxidoreductase (phosphorylating), EC 1.2.1.11
   Phosphate + NADP + L-Aspartate4-semialdehyde <-> H+ + NADPH + 4-Phospho-L-aspartate  (cytosol)
   Genes: NZ_AP017305_1_1489465_1490454
   KEGG R02291; MetaNetX MNXR96039

3. L-Aspartate-4-semialdehyde hydro-lyase (adding pyruvate and cyclizing), EC 4.3.3.7, 4.2.1.52
   Pyruvate + L-Aspartate4-semialdehyde -> H2O + H+ + (2S,4S)-4-Hydroxy-2,3,4,5-tetrahydrodipicolinate  (cytosol)
   Genes: NZ_AP017305_1_1490636_1491466

4. 2,3,4,5-Tetrahydrodipicolinate:NAD+ oxidoreductase, EC 1.17.1.8, 1.3.1.26
   H+ + NADH + (2S,4S)-4-Hydroxy-2,3,4,5-tetrahydrodipicolinate -> H2O + NAD + tetrahydrodipicolinate  (cytosol)
   Genes: NZ_AP017305_1_530328_531143

5. 2,3,4,5-Tetrahydrodipicolinate:NADP+ oxidoreductase, EC 1.17.1.8, 1.3.1.26
   H+ + NADPH + (2S,4S)-4-Hydroxy-2,3,4,5-tetrahydrodipicolinate -> H2O + NADP + tetrahydrodipicolinate  (cytosol)
   Genes: NZ_AP017305_1_530328_531143

6. N6-Acetyl-LL-2,6-diaminoheptanedioate amidohydrolase, EC 3.5.1.47, 3.1.1.62
   H2O + N-acetyl-LL-2,6-diaminopimelate -> Acetate + LL-2,6-Diaminopimelate  (cytosol)
   Genes: NZ_AP017305_1_4539440_4540567 or NZ_AP017305_1_5630863_5629781
   KEGG R02733; MetaNetX MNXR97140

7. LL-2,6-Diaminoheptanedioate 2-epimerase, EC 5.1.1.7
   LL-2,6-Diaminopimelate <-> meso-2,6-Diaminopimelate  (cytosol)
   Genes: NZ_AP017305_1_5794173_5795015
   KEGG R02735; MetaNetX MNXR97143

8. meso-2,6-diaminoheptanedioate carboxy-lyase (L-lysine-forming), EC 4.1.1.20
   H+ + meso-2,6-Diaminopimelate -> CO2 + L-Lysine  (cytosol)
   Genes: NZ_AP017305_1_820247_821518
   KEGG R00451; MetaNetX MNXR97141

Subsystem: L-lysine biosynthesis II